KBase model GCF_000147835.2: Glycolysis / Gluconeogenesis
Organism: Sphingobium chlorophenolicum L-1
19 reactions and 49 genes.
The model file names no subsystems; reactions are grouped by the subsystem or pathway that their identifiers have in BiGG, VMH, KEGG or MetaCyc, so a group may be only a fragment of its pathway.

1. ATP:oxaloacetate carboxy-lyase (transphosphorylating;phosphoenolpyruvate-forming) (rxn00247_c0), EC 4.1.1.49
   ATP + Oxaloacetate -> ADP + CO2 + Phosphoenolpyruvate  (cytosol)
   Genes: SPHCH_RS08170

2. ATP:pyruvate 2-O-phosphotransferase (rxn00148_c0), EC 2.7.1.40
   ATP + Pyruvate <-> ADP + Phosphoenolpyruvate + H+  (cytosol)
   Genes: SPHCH_RS14320

3. 2-phospho-D-glycerate hydro-lyase (phosphoenolpyruvate-forming) (rxn00459_c0), EC 4.2.1.11
   2-Phospho-D-glycerate <-> H2O + Phosphoenolpyruvate  (cytosol)
   Genes: SPHCH_RS02735

4. D-Glyceraldehyde-3-phosphate:NAD+ oxidoreductase(phosphorylating) (rxn00781_c0), EC 1.2.1.12, 1.2.1.59
   NAD + Phosphate + Glyceraldehyde3-phosphate <-> NADH + H+ + 1,3-Bisphospho-D-glycerate  (cytosol)
   Genes: SPHCH_RS06015

5. ATP:3-phospho-D-glycerate 1-phosphotransferase (rxn01100_c0), EC 2.7.2.3
   ATP + 3-Phosphoglycerate <-> ADP + 1,3-Bisphospho-D-glycerate  (cytosol)
   Genes: SPHCH_RS06010

6. 3-Phospho-D-glyceroyl phosphate phosphohydrolase (rxn01103_c0), EC 3.6.1.7
   H2O + 1,3-Bisphospho-D-glycerate -> Phosphate + H+ + 3-Phosphoglycerate  (cytosol)
   Genes: SPHCH_RS03485

7. 2-Phospho-D-glycerate 2,3-phosphomutase (rxn01106_c0), EC 5.4.2.1, 5.4.2.11, 5.4.2.12
   2-Phospho-D-glycerate <-> 3-Phosphoglycerate  (cytosol)
   Genes: SPHCH_RS12810 and SPHCH_RS05710

8. (S)-Lactate:NAD+ oxidoreductase (rxn00499_c0), EC 1.1.1.27
   NAD + L-Lactate <-> NADH + Pyruvate + H+  (cytosol)
   Genes: SPHCH_RS09285

9. pyruvate:thiamin diphosphate acetaldehydetransferase (decarboxylating) (rxn00011_c0), EC 1.2.4.1, 2.2.1.6, 4.1.1.1
   Pyruvate + TPP + H+ -> CO2 + 2-Hydroxyethyl-ThPP  (cytosol)
   Genes: (SPHCH_RS20220 and SPHCH_RS02810 and SPHCH_RS16670 and SPHCH_RS02820) or SPHCH_RS17150 or (SPHCH_RS18530 and SPHCH_RS02745 and SPHCH_RS02750 and SPHCH_RS18535)

10. 2-(alpha-Hydroxyethyl)thiamine diphosphate:lipoamide (rxn02342_c0), EC 1.2.4.1
   Lipoamide + 2-Hydroxyethyl-ThPP <-> TPP + S-Acetyldihydrolipoamide  (cytosol)
   Genes: SPHCH_RS17150 or (SPHCH_RS18530 and SPHCH_RS02745 and SPHCH_RS18535 and SPHCH_RS02750)

11. acetyl-CoA:enzyme N6-(dihydrolipoyl)lysine S-acetyltransferase (rxn01871_c0), EC 2.3.1.12
   Acetyl-CoA + Dihydrolipoamide <-> CoA + S-Acetyldihydrolipoamide  (cytosol)
   Genes: SPHCH_RS17145 and SPHCH_RS05360 and SPHCH_RS18205

12. D-glyceraldehyde-3-phosphate aldose-ketose-isomerase (rxn00747_c0), EC 5.3.1.1
   Glyceraldehyde3-phosphate <-> Glycerone-phosphate  (cytosol)
   Genes: SPHCH_RS06360

13. glycogen synthase (ADPGlc) (rxn08615_c0), EC 2.4.1.21
   ADPglucose + glycogen(n-1) <-> ADP + Glycogen  (cytosol)
   Genes: SPHCH_RS02915

14. ATP:beta-D-glucose 6-phosphotransferase (rxn01169_c0), EC 2.7.1.1, 2.7.1.2
   ATP + beta-D-Glucose <-> ADP + H+ + beta-D-Glucose 6-phosphate  (cytosol)
   Genes: SPHCH_RS05485

15. beta-D-Glucose 6-phosphate ketol-isomerase (rxn02380_c0), EC 5.3.1.9
   beta-D-Glucose 6-phosphate <-> D-fructose-6-phosphate  (cytosol)
   Genes: SPHCH_RS03870

16. alpha-D-Glucose 6-phosphate ketol-isomerase (rxn01977_c0), EC 5.1.3.15, 5.3.1.9
   D-glucose-6-phosphate <-> beta-D-Glucose 6-phosphate  (cytosol)
   Genes: SPHCH_RS03870

17. Ethanol:NAD+ oxidoreductase (rxn00543_c0), EC 1.1.1.1, 1.1.1.71
   NAD + Ethanol <-> NADH + H+ + Acetaldehyde  (cytosol)
   Genes: SPHCH_RS20870 and SPHCH_RS04490 and SPHCH_RS12680 and SPHCH_RS17740 and SPHCH_RS15220 and SPHCH_RS19065 and SPHCH_RS17250 and SPHCH_RS19985

18. Acetaldehyde:NAD+ oxidoreductase (rxn00506_c0), EC 1.2.1.3, 1.2.1.5
   H2O + NAD + Acetaldehyde -> NADH + Acetate + 2 H+  (cytosol)
   Genes: SPHCH_RS02295 and SPHCH_RS10700 and SPHCH_RS19555 and SPHCH_RS09335 and SPHCH_RS20875 and SPHCH_RS00835 and SPHCH_RS10665 and SPHCH_RS04965 and SPHCH_RS18875 and SPHCH_RS16825 and SPHCH_RS19100 and SPHCH_RS20145 and SPHCH_RS20190 and SPHCH_RS16185

19. Acetate:CoA ligase (AMP-forming) (rxn00175_c0), EC 6.2.1.1
   ATP + CoA + Acetate <-> PPi + AMP + Acetyl-CoA + H+  (cytosol)
   Genes: SPHCH_RS18510 and SPHCH_RS10175